Carbon fixation in photosynthetic organisms - Paenibacillus sp. FA6
KEGG pathway pafa00710
Organism: Paenibacillus sp. FA6 (Prokaryotes > Bacteria > Bacilli > Paenibacillus)
Derived from the reference map by orthology, which does not show that the pathway is active here.
Only part of this genome's gene assignments is listed here.
Class: Metabolism > Energy metabolism

[Reactions]
- 3-Phospho-D-glyceroyl phosphate => D-Glyceraldehyde 3-phosphate. D-Glyceraldehyde 3-phosphate + Orthophosphate + NAD+ <=> 3-Phospho-D-glyceroyl phosphate + NADH + H+ (R01061, EC 1.2.1.12). Catalysed by glyceraldehyde 3-phosphate dehydrogenase (phosphorylating): gap (ACP8HI_21570).
- D-Glyceraldehyde 3-phosphate <=> Glycerone phosphate (R01015, EC 5.3.1.1). Catalysed by triosephosphate isomerase (TIM): tpiA (ACP8HI_21560).
